Organism: Pseudomonas aeruginosa (strain UCBPP-PA14)
Category: Metabolite Pathway / Metabolic
Propagated by homology from SMP0631063

Summary:
Phospholipids are membrane components in E. coli. The major phospholipids of E. coli are phosphatidylethanolamine, phosphatidylglycerol, and cardiolipin. All phospholipids contain sn-glycerol-3-phosphate esterified with fatty acids at the sn-1 and sn-2 positions. The reaction starts from a glycerone phosphate (dihydroxyacetone phosphate) produced in glycolysis. The glycerone phosphate is transformed into an sn-glycerol 3-phosphate (glycerol 3 phosphate) by NADPH-driven glycerol-3-phosphate dehydrogenase. sn-Glycerol 3-phosphate is transformed to a 1-acyl-sn-glycerol 3-phosphate (lysophosphatidic acid). This can be achieved by an sn-glycerol-3-phosphate acyltransferase that interacts either with a long-chain acyl-CoA or with an acyl-[acp]. The 1-acyl-sn-glycerol 3-phosphate is transformed into a 1,2-diacyl-sn-glycerol 3-phosphate (phosphatidic acid) through a 1-acylglycerol-3-phosphate O-acyltransferase. This compound is then converted into a CPD-diacylglycerol through a CTP phosphatidate cytididyltransferase. CPD-diacylglycerol can be transformed either into an L-1-phosphatidylserine or an L-1-phosphatidylglycerol-phosphate through a phosphatidylserine synthase or a phosphatidylglycerophosphate synthase, respectively. The L-1-phosphatidylserine transforms into L-1-phosphatidylethanolamine through a phosphatidylserine decarboxylase. On the other hand, L-1-phosphatidylglycerol-phosphate gets transformed into an L-1-phosphatidyl-glycerol through a phosphatidylglycerophosphatase. These 2 products combine to produce a cardiolipin and an ethanolamine. The L-1 phosphatidyl-glycerol can also interact with cardiolipin synthase resulting in a glycerol and a cardiolipin.

Pathway: Cardiolipin Biosynthesis CL(19:0/17:0/19:0/17:0) (SMP0674531)